output_orthofinder_from_CFT073 (PaulineGHG/aucomana): TCA cycle II (plants and fungi)
Organism: an organism or community that the file does not name
8 reactions and 16 genes.

- 2-oxoglutarate + CoA + NAD+ => succinyl-CoA + CO2 + NADH in the cytosol. 2-oxoglutarate dehydrogenase complex, encoded by (SF0571) or (SF0113).
- succinate + CoA + ATP <=> succinyl-CoA + ADP + phosphate in the cytosol. Succinyl-CoA synthetase, encoded by (SF0569) or (SF0568) or (SF0568).
- (S)-malate <=> H2O + fumarate in the cytosol. Fumarate hydratase class II, encoded by (SF1635) or (SF4101) or (SF1634).
- an electron-transfer quinone + succinate <=> an electron-transfer quinol + fumarate in the cytosol. Succinate dehydrogenase flavoprotein subunit, encoded by (SF0574) or (SF4311) or (SF0573) or (SF4312).
- (S)-malate + NAD+ <=> oxaloacetate + NADH + H+ in the cytosol. NAD-dependent malic enzyme, encoded by (SF3276) or (SF1746).
- acetyl-CoA + H2O + oxaloacetate => citrate + CoA + H+ in the cytosol. Citrate synthase, encoded by SF0577.
- citrate <=> cis-aconitate + H2O in the cytosol. Aconitate hydratase 2, encoded by (SF1280) or (SF0115).
- cis-aconitate + H2O <=> D-threo-isocitrate in the cytosol. cis-aconitate hydratase, encoded by (SF1280) or (SF0115).

Genes: SF0571, SF0113, SF1280, SF0115, SF0577, SF1635, SF4101, SF1634, SF3276, SF1746, SF0574, SF4311, SF0573, SF4312, SF0569, SF0568